Cardiolipin Biosynthesis CL(i-13:0/i-14:0/a-13:0/a-21:0) (SMP0057551, PW058472)

Organism: Homo sapiens
Category: Disease

Description
Cardiolipin (CL) is an important component of the inner mitochondrial membrane where it constitutes about 20% of the total lipid composition. It is essential for the optimal function of numerous enzymes that are involved in mitochondrial energy metabolism. (Wikipedia) Cardiolipin biosynthesis occurs mainly in the mitochondria, but there also exists an alternative synthesis route for CDP-diacylglycerol that takes place in the endoplasmic reticulum. This second route may supplement this pathway. All membrane-localized enzymes are coloured dark green in the image. First, dihydroxyacetone phosphate (or glycerone phosphate) from glycolysis is used by the cytosolic enzyme glycerol-3-phosphate dehydrogenase [NAD(+)] to synthesize sn-glycerol 3-phosphate. Second, the mitochondrial outer membrane enzyme glycerol-3-phosphate acyltransferase esterifies an acyl-group to the sn-1 position of sn-glycerol 3-phosphate to form 1-acyl-sn-glycerol 3-phosphate (lysophosphatidic acid or LPA). Third, the enzyme 1-acyl-sn-glycerol-3-phosphate acyltransferase converts LPA into phosphatidic acid (PA or 1,2-diacyl-sn-glycerol 3-phosphate) by esterifying an acyl-group to the sn-2 position of the glycerol backbone. PA is then transferred to the inner mitochondrial membrane to continue cardiolipin synthesis. Fourth, magnesium-dependent phosphatidate cytidylyltransferase catalyzes the conversion of PA into CDP-diacylglycerol. Fifth, CDP-diacylglycerol--glycerol-3-phosphate 3-phosphatidyltransferase synthesizes phosphatidylglycerophosphate (PGP). Sixth, phosphatidylglycerophosphatase and protein-tyrosine phosphatase dephosphorylates PGP to form phosphatidylglycerol (PG). Last, cardiolipin synthase catalyzes the synthesis of cardiolipin by transferring a phosphatidyl group from a second CDP-diacylglycerol to PG. It requires a divalent metal cation cofactor. Newly synthesized cardiolipins undergo remodeling, a process carried out by the enzyme tafazzin. A mutated tafazzin gene disrupts this post-synthetic remodeling and causes Barth syndrome (BTHS), an X-linked human disease (PMID: 16973164). BTHS patients seem to lack acyl specificity and consequently, many potential cardiolipin species can exist (PMID: 16226238).

Steps
1. NADH + Dihydroxyacetone phosphate + Hydrogen Ion => NAD + Glycerol 3-phosphate; enzyme: Glycerol-3-phosphate dehydrogenase [NAD(+)], cytoplasmic (GPD1)
2. Isotridecanoyl-CoA + Glycerol 3-phosphate => Coenzyme A + LPA(i-13:0/0:0); enzyme: Glycerol-3-phosphate acyltransferase 1, mitochondrial (GPAM)
3. LPA(i-13:0/0:0) + Isotetradecanoyl-CoA => Coenzyme A + PA(i-13:0/i-14:0); enzyme: 1-acyl-sn-glycerol-3-phosphate acyltransferase epsilon (AGPAT5)
4. Cytidine triphosphate + PA(i-13:0/i-14:0) => CDP-DG(i-13:0/i-14:0) + Pyrophosphate; enzyme: Phosphatidate cytidylyltransferase 2 (CDS2); EC 2.7.7.41
5. CDP-DG(i-13:0/i-14:0) + Glycerol 3-phosphate => Cytidine monophosphate + PGP(i-13:0/i-14:0); enzyme: CDP-diacylglycerol--glycerol-3-phosphate 3-phosphatidyltransferase, mitochondrial (PGS1); EC 2.7.8.5
6. Water + PGP(i-13:0/i-14:0) => Phosphate + PG(i-13:0/i-14:0); enzyme: Phosphatidylglycerophosphatase and protein-tyrosine phosphatase 1 (PTPMT1)
7. CDP-DG(a-13:0/a-21:0) + PG(i-13:0/i-14:0) => Cytidine monophosphate + CL(i-13:0/i-14:0/a-13:0/a-21:0); enzyme: Cardiolipin synthase (CRLS1)

Linked pathways
Glycolysis via Dihydroxyacetone phosphate

Proteins
Phosphatidate cytidylyltransferase 2 (CDS2, O95674); Cardiolipin synthase (CRLS1, Q9UJA2); CDP-diacylglycerol--glycerol-3-phosphate 3-phosphatidyltransferase, mitochondrial (PGS1, Q32NB8); Glycerol-3-phosphate acyltransferase 1, mitochondrial (GPAM, Q9HCL2); Glycerol-3-phosphate dehydrogenase [NAD(+)], cytoplasmic (GPD1, P21695); Phosphatidylglycerophosphatase and protein-tyrosine phosphatase 1 (PTPMT1, Q8WUK0); 1-acyl-sn-glycerol-3-phosphate acyltransferase epsilon (AGPAT5, Q9NUQ2)

Metabolites
CDP-DG(a-13:0/a-21:0); CDP-DG(i-13:0/i-14:0); CL(i-13:0/i-14:0/a-13:0/a-21:0); Coenzyme A; Cytidine monophosphate; Cytidine triphosphate; Dihydroxyacetone phosphate; Glycerol 3-phosphate; Hydrogen Ion; Isotetradecanoyl-CoA; Isotridecanoyl-CoA; LPA(i-13:0/0:0); NAD; NADH; PA(i-13:0/i-14:0); PG(i-13:0/i-14:0); PGP(i-13:0/i-14:0); Phosphate; Pyrophosphate; Water

References
PMID 16678169, PMID 21173190, PMID 22409430, PMID 18238778, PMID 16460752, PMID 24549054, PMID 7772607, PMID 14702039, PMID 17974005